YL31 (AGStecher/OMM12-Resource): salidroside biosynthesis
Organism: Flavonifractor plautii
35 reactions and 6 genes.

- NAD + Ethanol <=> H+ + NADH + Acetaldehyde in the cytosol. Ethanol:NAD+ oxidoreductase (EC 1.1.1.1), encoded by QQR05136_1.
- NAD + Glycerol <=> H+ + NADH + D-Glyceraldehyde in the cytosol. Glycerol:NAD+ oxidoreductase (EC 1.1.1.1), encoded by QQR04639_1 or QQR05136_1.
- NAD + Retinol <=> H+ + NADH + Retinal in the cytosol. Retinol:NAD+ oxidoreductase (EC 1.1.1.1), encoded by QQR05136_1.
- H2O + O2 + Tryptamine => H2O2 + NH3 + Indoleacetaldehyde in the cytosol. Tryptamine:oxygen oxidoreductase(deaminating)(flavin-containing) (EC 1.4.3.4, 1.4.3.9), encoded by QQR07207_1.
- H+ + NADH + Propanal <=> NAD + Optal in the cytosol. Propane-1,3-diol:NAD+ 1-oxidoreductase (EC 1.1.1.1), encoded by QQR05136_1 or QQR05699_1 or QQR06540_1 or QQR06779_1.
- H2O + O2 + Tyramine => H2O2 + NH3 + 4-Hydroxyphenylacetaldehyde in the cytosol. Tyramine:oxygen oxidoreductase(deaminating)(flavin-containing) (EC 1.4.3.4, 1.4.3.9), encoded by QQR07207_1.
- NAD + Tyrosol <=> H+ + NADH + 4-Hydroxyphenylacetaldehyde in the cytosol. 4-Hydroxyphenylethanol:NAD+ oxidoreductase (EC 1.1.1.1), encoded by QQR05136_1.
- H2O + O2 + Aminoacetone => H2O2 + NH3 + 2-Oxopropanal in the cytosol. Aminoacetone:oxygen oxidoreductase(deaminating)(flavin-containing) (EC 1.4.3.4, 1.4.3.9), encoded by QQR07207_1.
- H2O + O2 + Arterenol => H2O2 + NH3 + 3,4-Dihydroxymandelaldehyde in the cytosol. 4-[(1R)-2-Amino-1-hydroxyethyl]-1,2-benzenediol:oxygen oxidoreductase(deaminating)(flavin-containing) (EC 1.4.3.4, 1.4.3.9), encoded by QQR07207_1.
- NAD + 3,4-Dihydroxyphenylethyleneglycol <=> H+ + NADH + 3,4-Dihydroxymandelaldehyde in the cytosol. 3,4-Dihydroxyphenylethyleneglycol:NAD+ oxidoreductase (EC 1.1.1.1), encoded by QQR05136_1.
- NAD + 2-phenylethanol <=> H+ + NADH + alpha-Tolualdehyde in the cytosol. Phenylethylalcohol:NAD+ oxidoreductase (EC 1.1.1.1), encoded by QQR05136_1.
- H2O + O2 + Phenethylamine => H2O2 + NH3 + alpha-Tolualdehyde in the cytosol. Phenethylamine:oxygen oxidoreductase (deaminating) (EC 1.4.3.4, 1.4.3.9), encoded by QQR07207_1.
- H2O + O2 + Serotonin => H2O2 + NH3 + 5-Hydroxyindoleacetaldehyde in the cytosol. 5-Hydroxytryptamine:oxygen oxidoreductase(deaminating)(flavin-containing) (EC 1.4.3.4, 1.4.3.9), encoded by QQR07207_1.
- H2O + O2 + L-Adrenaline => H2O2 + Methanamine + 3,4-Dihydroxymandelaldehyde in the cytosol. 4-[(1R)-1-Hydroxy-2-(methylamino)ethyl]-1,2-benzenediol:oxygen oxidoreductase(deaminating)(flavin-containing) (EC 1.4.3.4, 1.4.3.9), encoded by QQR07207_1.
- H2O + O2 + N-Acetylputrescine => H2O2 + NH3 + N4-Acetylaminobutanal in the cytosol. N-Acetylputrescine:oxygen oxidoreductase(deaminating)(flavin-containing) (EC 1.4.3.4, 1.4.3.9), encoded by QQR07207_1.
- H2O + O2 + Dopamine => H2O2 + NH3 + Protocatechuatealdehyde in the cytosol. 4-(2-Aminoethyl)-1,2-benzenediol:oxygen oxidoreductase(deaminating)(flavin-containing) (EC 1.4.3.4, 1.4.3.9), encoded by QQR07207_1.
- H2O + O2 + 3-Methylhistamine => H2O2 + NH3 + Methylimidazoleacetaldehyde in the cytosol. N-Methylhistamine:oxygen oxidoreductase (deaminating) (copper-containing) (EC 1.4.3.4, 1.4.3.9), encoded by QQR07207_1.
- NAD + 5beta-Cholestane-3alpha,7alpha,26-triol <=> H+ + NADH + 3alpha,7alpha-Dihydroxy-5beta-cholestan-26-al in the cytosol. rxn03282 (EC 1.1.1.1), encoded by QQR05136_1.
- H2O + O2 + 3-Methoxytyramine => H2O2 + NH3 + 3-Methoxy-4-hydroxyphenylacetaldehyde in the cytosol. 3-Methoxytyramine:oxygen oxidoreductase (deaminating) (copper-containing) (EC 1.4.3.4, 1.4.3.9), encoded by QQR07207_1.
- H2O + O2 + L-Normetanephrine => H2O2 + NH3 + 3-Methoxy-4-hydroxyphenylglycolaldehyde in the cytosol. L-Normetanephrine:oxygen oxidoreductase (deaminating) (copper-containing) (EC 1.4.3.4, 1.4.3.9), encoded by QQR07207_1.
- H2O + O2 + L-Metanephrine => H2O2 + Methanamine + 3-Methoxy-4-hydroxyphenylglycolaldehyde in the cytosol. L-Metanephrine:oxygen oxidoreductase (deaminating) (flavin-containing) (EC 1.4.3.4, 1.4.3.9), encoded by QQR07207_1.
- O2 + 3-Hydroxykynurenamine => H2O2 + NH3 + Quinoline-4,8-diol in the cytosol. 3-Hydroxykynurenamine:oxygen oxidoreductase(deaminating)(flavin-containing) (EC 1.4.3.4, 1.4.3.9), encoded by QQR07207_1.
- O2 + 5-Hydroxykynurenamine => H2O2 + NH3 + Quinoline-4,6-diol in the cytosol. 5-Hydroxykynurenamine:oxygen oxidoreductase(deaminating)(flavin-containing) (EC 1.4.3.4, 1.4.3.9), encoded by QQR07207_1.
- NAD + Isoamyl alcohol <=> H+ + NADH + 3-Methylbutanal in the cytosol. 3-Methylbutanol:NAD(P) oxidoreductase (EC 1.1.1.1), encoded by QQR05136_1.
- NAD + 1-Naphthalenemethanol <=> H+ + NADH + 1-Naphthaldehyde in the cytosol. 1-hydroxymethylnaphthalene:NAD+ oxidoreductase (EC 1.1.1.1), encoded by QQR05136_1.
- NAD + (2-Naphthyl)methanol <=> H+ + NADH + 2-Naphthaldehyde in the cytosol. (2-naphthyl)methanol:NAD+ oxidoreductase (EC 1.1.1.1), encoded by QQR05136_1.
- H+ + NADH + Chloral hydrate => H2O + NAD + Trichloroethanol in the cytosol. Trichloroethanol:NAD+ oxidoreductase (EC 1.1.1.1), encoded by QQR05136_1.
- H+ + NADH + Aldophosphamide <=> NAD + Alcophosphamide in the cytosol. alcophosphamide:NAD+ oxidoreductase (EC 1.1.1.1), encoded by QQR05136_1.
- NAD + 2-Phenyl-1,3-propanediol monocarbamate <=> H+ + NADH + 3-Carbamoyl-2-phenylpropionaldehyde in the cytosol. 2-phenyl-1,3-propanediol monocarbamate:NAD+ oxidoreductase (EC 1.1.1.1), encoded by QQR05136_1.
- NAD + 4-Hydroxy-5-phenyltetrahydro-1,3-oxazin-2-one <=> H+ + NADH + 5-Phenyl-1,3-oxazinane-2,4-dione in the cytosol. 4-hydroxy-5-phenyltetrahydro-1,3-oxazin-2-one:NAD+ oxidoreductase (EC 1.1.1.1), encoded by QQR05136_1.
- H2O + O2 + Didemethylcitalopram => H2O2 + NH3 + Citalopram aldehyde in the cytosol. didemethylcitalopram:oxygen oxidoreductase(deaminating)(flavin-containing) (EC 1.4.3.4, 1.4.3.9), encoded by QQR07207_1.
- H2O + O2 + Citalopram => H2O2 + Citalopram aldehyde + (CH3)2NH in the cytosol. Citalopram:oxygen oxidoreductase(deaminating)(flavin-containing) (EC 1.4.3.4, 1.4.3.9), encoded by QQR07207_1.
- H2O + O2 + Demethylcitalopram => H2O2 + Methanamine + Citalopram aldehyde in the cytosol. Demethylcitalopram:oxygen oxidoreductase(deaminating)(flavin-containing) (EC 1.4.3.4, 1.4.3.9), encoded by QQR07207_1.
- NAD + trans-3-Chloro-2-propene-1-ol <=> H+ + NADH + 3-Chloroallyl aldehyde in the cytosol. trans-3-Chloro-2-propene-1-ol:NAD+ oxidoreductase (EC 1.1.1.1), encoded by QQR05136_1.
- NAD + cis-3-Chloro-2-propene-1-ol <=> H+ + NADH + cis-3-Chloroallyl aldehyde in the cytosol. cis-3-Chloro-2-propene-1-ol:NAD+ oxidoreductase (EC 1.1.1.1), encoded by QQR05136_1.

Genes: QQR05136_1, QQR04639_1, QQR07207_1, QQR05699_1, QQR06540_1, QQR06779_1